filtered-Reactions.tbl (DriesClose/Validation-PaRMMoSaHN): PWY-8440
Organism: an organism or community that the file does not name
15 reactions and 7 genes.

1. Adenosine:phosphate alpha-D-ribosyltransferase, EC 2.4.2.1
   Phosphate + Adenosine ⇌ Adenine + Ribose 1-phosphate  (cytosol)
   Genes: EGBHEG_10585 or EGBHEG_10700 or EGBHEG_16100

2. Deoxyadenosine:orthophosphate ribosyltransferase, EC 2.4.2.1
   Phosphate + Deoxyadenosine ⇌ Adenine + deoxyribose-1-phosphate  (cytosol)
   Genes: EGBHEG_10585 or EGBHEG_10700 or EGBHEG_16100

3. Deoxyguanosine:orthophosphate ribosyltransferase, EC 2.4.2.1
   Phosphate + Deoxyguanosine ⇌ Guanine + deoxyribose-1-phosphate  (cytosol)
   Genes: EGBHEG_10585 or EGBHEG_10700 or EGBHEG_16100

4. guanosine:phosphate alpha-D-ribosyltransferase, EC 2.4.2.1
   Phosphate + Guanosine ⇌ Ribose 1-phosphate + Guanine  (cytosol)
   Genes: EGBHEG_10585 or EGBHEG_10700 or EGBHEG_16100

5. inosine:phosphate alpha-D-ribosyltransferase, EC 2.4.2.1
   Phosphate + Inosine ⇌ Ribose 1-phosphate + HYXN  (cytosol)
   Genes: EGBHEG_10585 or EGBHEG_10700 or EGBHEG_16100

6. Deoxyinosine:orthophosphate ribosyltransferase, EC 2.4.2.1
   Phosphate + Deoxyinosine ⇌ HYXN + deoxyribose-1-phosphate  (cytosol)
   Genes: EGBHEG_10585 or EGBHEG_10700 or EGBHEG_16100

7. deoxyuridine:orthophosphate 2-deoxy-D-ribosyltransferase, EC 2.4.2.1
   Phosphate + Deoxyuridine ⇌ Uracil + deoxyribose-1-phosphate  (cytosol)
   Genes: EGBHEG_10585 or EGBHEG_10700 or EGBHEG_16100

8. purine-nucleoside:phosphate ribosyltransferase, EC 2.4.2.1
   Phosphate + Nebularine ⇌ Ribose 1-phosphate + Purine  (cytosol)
   Genes: EGBHEG_10585 or EGBHEG_10700 or EGBHEG_16100

9. 1,2-Ethanediol:NAD+ oxidoreductase, EC 1.1.1.77
   NAD + 1,2-Ethanediol ⇌ H+ + NADH + Glycolaldehyde  (cytosol)
   Genes: EGBHEG_02120 or EGBHEG_09470 or EGBHEG_22150 or EGBHEG_23635

10. Propane-1,2-diol:NAD+ oxidoreductase, EC 1.1.1.77
   NAD + 1,2-Propanediol ⇌ H+ + NADH + L-Lactaldehyde  (cytosol)
   Genes: EGBHEG_02120 or EGBHEG_09470 or EGBHEG_22150 or EGBHEG_23635

11. (S)-Propane-1,2-diol:NAD+ oxidoreductase, EC 1.1.1.77
   NAD + (2S)-propane-1,2-diol ⇌ H+ + NADH + L-Lactaldehyde  (cytosol)
   Genes: EGBHEG_02120 or EGBHEG_09470 or EGBHEG_22150 or EGBHEG_23635

12. N-Ribosylnicotinamide:orthophosphate ribosyltransferase, EC 2.4.2.1
   Phosphate + N-Ribosylnicotinamide → H+ + Ribose 1-phosphate + Nicotinamide  (cytosol)
   Genes: EGBHEG_10585 or EGBHEG_10700 or EGBHEG_16100

13. Nicotinate D-ribonucleoside:orthophosphate ribosyltransferase, EC 2.4.2.1
   Phosphate + Nicotinate D-ribonucleoside → H+ + Ribose 1-phosphate + Niacin  (cytosol)
   Genes: EGBHEG_10585 or EGBHEG_10700 or EGBHEG_16100

14. Xanthosine:orthophosphate ribosyltransferase, EC 2.4.2.1
   Phosphate + Xanthosine → Ribose 1-phosphate + XAN  (cytosol)
   Genes: EGBHEG_10585 or EGBHEG_10700 or EGBHEG_16100

15. (R)-Propane-1,2-diol:NAD+ oxidoreductase, EC 1.1.1.77
   NAD + (R)-1,2-Propanediol ⇌ H+ + NADH + D-Lactaldehyde  (cytosol)
   Genes: EGBHEG_02120 or EGBHEG_09470 or EGBHEG_22150 or EGBHEG_23635

Genes: EGBHEG_10585, EGBHEG_10700, EGBHEG_16100, EGBHEG_02120, EGBHEG_09470, EGBHEG_22150, EGBHEG_23635